Alanine, aspartate and glutamate metabolism in Gardnerella vaginalis
Subsystem of 2702.178 (emmamglass/bacterialvaginosis_interactions), a genome-scale metabolic model of Gardnerella vaginalis. It holds 10 reactions and 14 genes.
The model file names no subsystems; reactions are grouped by the subsystem or pathway that their identifiers have in BiGG, VMH, KEGG or MetaCyc, so a group may be only a fragment of its pathway.
The model names genes by KEGG entries, such as frc:KX01_641. These are probably homologs, not this organism's own genes.

1. ASNN (rxn30618_c), EC 3.5.1.1, 3.5.1.38
   L-Asparagine + H2O → NH3 + L-Aspartate  (cytosol)
   Genes: frc:KX01_641

2. 2-oxoglutarate-glutamate aminotransferase (rxn30355_c), EC 2.6.1.1
   2-Oxoglutarate + L-Aspartate ⇌ Oxaloacetate + L-Glutamate  (cytosol)
   Genes: gvg:HMPREF0421_20325

3. GOGAT (rxn27889_c), EC 1.4.1.13
   NADP + 2 L-Glutamate ⇌ 2-Oxoglutarate + NADPH + L-Glutamine + H+  (cytosol)
   Genes: pho:PH0876 or dms:E8L03_11935

4. Glutamate Dehydrogenase 2 (rxn27887_c), EC 1.4.1.3, 1.4.1.4
   H2O + NADP + L-Glutamate ⇌ NADPH + NH3 + 2-Oxoglutarate + H+  (cytosol)
   Genes: pho:PH0876 or dms:E8L03_11935

5. ALT (rxn38029_c), EC 2.6.1.2
   2-Oxoglutarate + L-Alanine ⇌ Pyruvate + L-Glutamate  (cytosol)
   Genes: gvg:HMPREF0421_20798 or gvh:HMPREF9231_0108

6. Glucosamine--Fructose-6-Phosphate Aminotransferase (Isomerizing) (rxn32371_c), EC 2.6.1.16
   L-Glutamine + D-fructose-6-phosphate ⇌ L-Glutamate + D-Glucosamine phosphate  (cytosol)
   Genes: gvg:HMPREF0421_20924

7. Glutamate-Ammonia Ligase (rxn19836_c), EC 6.3.1.2
   ATP + NH3 + L-Glutamate → ADP + Phosphate + L-Glutamine + H+  (cytosol)
   Genes: gvg:HMPREF0421_20432 or gvg:HMPREF0421_20521

8. GLUN (rxn30680_c), EC 3.5.1.2, 3.5.1.38, 6.3.5.4
   H2O + L-Glutamine → NH3 + L-Glutamate  (cytosol)
   Genes: haxi:HAALTHF_04080n or gvh:HMPREF9231_0806 or gvh:HMPREF9231_0807

9. ARGSS (rxn27717_c), EC 6.3.4.5
   ATP + L-Aspartate + Citrulline → PPi + AMP + 2 H+ + L-Argininosuccinate  (cytosol)
   Genes: gvg:HMPREF0421_20588

10. 2-(Nomega-L-arginino)succinate arginine-lyase (fumarate-forming) (rxn27716_c), EC 4.3.2.1
   L-Argininosuccinate ⇌ L-Arginine + Fumarate  (cytosol)
   Genes: gvg:HMPREF0421_20589

Genes: haxi:HAALTHF_04080n, gvh:HMPREF9231_0806, gvh:HMPREF9231_0807, pho:PH0876, dms:E8L03_11935, gvg:HMPREF0421_20798, gvh:HMPREF9231_0108, frc:KX01_641, gvg:HMPREF0421_20924, gvg:HMPREF0421_20325, gvg:HMPREF0421_20432, gvg:HMPREF0421_20521, gvg:HMPREF0421_20589, gvg:HMPREF0421_20588